Biosynthesis of cofactors - Pandoraea commovens (part 1 of 2)
KEGG pathway pcom01240
Organism: Pandoraea commovens (Prokaryotes > Bacteria > Betaproteobacteria > Pandoraea)
The steps and any description are KEGG's general ones. This genome's genes are matched to them by orthology.
Class: Pathway map

Cobalamin biosynthesis, cobyrinate a,c-diamide => cobalamin (module M00122, complete in this genome)
1. Cob(II)yrinate a,c diamide => Adenosyl cobyrinate a,c diamide. 2 ATP + 2 Cob(II)yrinate a,c diamide + [Reduced NADPH---hemoprotein reductase] <=> 2 Triphosphate + 2 Adenosyl cobyrinate a,c diamide + [Oxidized NADPH---hemoprotein reductase] (R12184, EC 2.5.1.17). Catalysed by cob(I)alamin adenosyltransferase: NTU39_21525; cob(I)alamin adenosyltransferase: cobO (NTU39_07370).
2. Adenosyl cobyrinate a,c diamide => Adenosyl cobyrinate hexaamide. Adenosyl cobyrinate a,c diamide + 4 L-Glutamine + 4 ATP + 4 H2O <=> Adenosyl cobyrinate hexaamide + 4 L-Glutamate + 4 Orthophosphate + 4 ADP (R05225, EC 6.3.5.10). Catalysed by adenosylcobyric acid synthase: NTU39_07415.
3. Adenosyl cobyrinate hexaamide => Adenosyl cobinamide. ATP + Adenosyl cobyrinate hexaamide + (R)-1-Aminopropan-2-ol <=> ADP + Orthophosphate + Adenosyl cobinamide (R07302, EC 6.3.1.10). Catalysed by cobalamin biosynthesis protein CobC: cobD (NTU39_07400); adenosylcobinamide-phosphate synthase: cbiB (NTU39_07405), NTU39_09655.
4. Adenosyl cobinamide => Adenosyl cobinamide phosphate. Adenosyl cobinamide + ATP <=> Adenosyl cobinamide phosphate + ADP (R05221, EC 2.7.1.156). Catalysed by adenosylcobinamide kinase / adenosylcobinamide-phosphate guanylyltransferase: cobU (NTU39_07410). Alternatively: Adenosyl cobinamide + GTP <=> Adenosyl cobinamide phosphate + GDP (R06558, EC 2.7.1.156). Catalysed by adenosylcobinamide kinase / adenosylcobinamide-phosphate guanylyltransferase: cobU.
Alternative to steps 3-4: Adenosyl cobyrinate hexaamide => Adenosyl cobinamide phosphate. Adenosyl cobyrinate hexaamide + D-1-Aminopropan-2-ol O-phosphate + ATP <=> Adenosyl cobinamide phosphate + ADP + Orthophosphate (R06529, EC 6.3.1.10). Catalysed by cobalamin biosynthesis protein CobC: cobD; adenosylcobinamide-phosphate synthase: cbiB, NTU39_09655.
5. Adenosyl cobinamide phosphate => Adenosine-GDP-cobinamide. Adenosyl cobinamide phosphate + GTP <=> Adenosine-GDP-cobinamide + Diphosphate (R05222, EC 2.7.7.62). Catalysed by adenosylcobinamide kinase / adenosylcobinamide-phosphate guanylyltransferase: cobU.
6. New starting compound: Dimethylbenzimidazole => N1-(5-Phospho-alpha-D-ribosyl)-5,6-dimethylbenzimidazole. Nicotinate D-ribonucleotide + Dimethylbenzimidazole <=> Nicotinate + N1-(5-Phospho-alpha-D-ribosyl)-5,6-dimethylbenzimidazole + H+ (R04148, EC 2.4.2.21). Catalysed by nicotinate-nucleotide--dimethylbenzimidazole phosphoribosyltransferase: cobT (NTU39_07375).
7. N1-(5-Phospho-alpha-D-ribosyl)-5,6-dimethylbenzimidazole => alpha-Ribazole. N1-(5-Phospho-alpha-D-ribosyl)-5,6-dimethylbenzimidazole + H2O <=> alpha-Ribazole + Orthophosphate (R04594, EC 3.1.3.73). Catalysed by alpha-ribazole phosphatase: NTU39_07385.
8. Adenosine-GDP-cobinamide + alpha-Ribazole => Cobamide coenzyme. Cobamide coenzyme + GMP <=> Adenosine-GDP-cobinamide + alpha-Ribazole (R05223, EC 2.7.8.26). Catalysed by adenosylcobinamide-GDP ribazoletransferase: NTU39_07380.

Ubiquinone biosynthesis, prokaryotes, chorismate (+ polyprenyl-PP) => ubiquinol (module M00117, complete in this genome)
1. Chorismate <=> 4-Hydroxybenzoate. 4-Hydroxybenzoate + Pyruvate <=> Chorismate (R01302, EC 4.1.3.40). Catalysed by chorismate lyase: NTU39_09900.
2. 4-Hydroxybenzoate + all-trans-Polyprenyl diphosphate => 4-Hydroxy-3-polyprenylbenzoate. all-trans-Polyprenyl diphosphate + 4-Hydroxybenzoate <=> 4-Hydroxy-3-polyprenylbenzoate + Diphosphate (R05000, EC 2.5.1.39). Catalysed by 4-hydroxybenzoate polyprenyltransferase: ubiA (NTU39_21580).
3. 4-Hydroxy-3-polyprenylbenzoate => 2-Polyprenylphenol. 2-Polyprenylphenol + CO2 <=> 4-Hydroxy-3-polyprenylbenzoate (R04985, EC 4.1.1.98). Catalysed by 4-hydroxy-3-polyprenylbenzoate decarboxylase: NTU39_06630; flavin prenyltransferase: NTU39_24310.
4. 2-Polyprenylphenol => 2-Polyprenyl-6-hydroxyphenol. 2-Polyprenylphenol + NADPH + H+ + Oxygen <=> 2-Polyprenyl-6-hydroxyphenol + NADP+ + H2O (R08768, EC 1.14.13.240). Catalysed by 2-polyprenylphenol 6-hydroxylase: NTU39_24215.
5. 2-Polyprenyl-6-hydroxyphenol => 2-Polyprenyl-6-methoxyphenol. 2-Polyprenyl-6-hydroxyphenol + S-Adenosyl-L-methionine <=> 2-Polyprenyl-6-methoxyphenol + S-Adenosyl-L-homocysteine (R08769, EC 2.1.1.222). Catalysed by 2-polyprenyl-6-hydroxyphenyl methylase / 3-demethylubiquinone-9 3-methyltransferase: ubiG (NTU39_09585).
6. 2-Polyprenyl-6-methoxyphenol => 2-Methoxy-6-all-trans-polyprenyl-1,4-benzoquinol. 2-Polyprenyl-6-methoxyphenol + Oxygen <=> 2-Methoxy-6-all-trans-polyprenyl-1,4-benzoquinol + H2O (R12658, EC 1.14.13.-). Catalysed by 2-octaprenyl-6-methoxyphenol hydroxylase: NTU39_23450.
7. 2-Methoxy-6-all-trans-polyprenyl-1,4-benzoquinol => 5-Methoxy-2-methyl-3-(all-trans-polyprenyl)benzene-1,4-diol. S-Adenosyl-L-methionine + 2-Methoxy-6-all-trans-polyprenyl-1,4-benzoquinol <=> S-Adenosyl-L-homocysteine + 5-Methoxy-2-methyl-3-(all-trans-polyprenyl)benzene-1,4-diol (R09737, EC 2.1.1.201). Catalysed by demethylmenaquinone methyltransferase / 2-methoxy-6-polyprenyl-1,4-benzoquinol methylase: ubiE (NTU39_04685).
8. 5-Methoxy-2-methyl-3-(all-trans-polyprenyl)benzene-1,4-diol => 3-Demethylubiquinol. 5-Methoxy-2-methyl-3-(all-trans-polyprenyl)benzene-1,4-diol + Reduced acceptor + Oxygen <=> 3-Demethylubiquinol + Acceptor + H2O (R12067, EC 1.14.99.60). Catalysed by 3-demethoxyubiquinol 3-hydroxylase: coq7 (NTU39_23965).
9. 3-Demethylubiquinol => Ubiquinol. S-Adenosyl-L-methionine + 3-Demethylubiquinol <=> S-Adenosyl-L-homocysteine + Ubiquinol (R12657, EC 2.1.1.64). Catalysed by 2-polyprenyl-6-hydroxyphenyl methylase / 3-demethylubiquinone-9 3-methyltransferase: ubiG.

Tetrahydrofolate biosynthesis, GTP => THF (module M00126, complete in this genome)
1. GTP => Formamidopyrimidine nucleoside triphosphate. GTP + H2O <=> Formamidopyrimidine nucleoside triphosphate (R00428, EC 3.5.4.16). Catalysed by GTP cyclohydrolase IA: folE (NTU39_17240); GTP cyclohydrolase IB: folE2 (NTU39_17550).
2. Formamidopyrimidine nucleoside triphosphate => 2,5-Diaminopyrimidine nucleoside triphosphate. Formamidopyrimidine nucleoside triphosphate + H2O <=> 2,5-Diaminopyrimidine nucleoside triphosphate + Formate (R05046, EC 3.5.4.16). Catalysed by GTP cyclohydrolase IA: folE; GTP cyclohydrolase IB: folE2.
3. 2,5-Diaminopyrimidine nucleoside triphosphate <=> 2,5-Diamino-6-(5'-triphosphoryl-3',4'-trihydroxy-2'-oxopentyl)-amino-4-oxopyrimidine (R05048, EC 3.5.4.16). Catalysed by GTP cyclohydrolase IA: folE; GTP cyclohydrolase IB: folE2.
4. 2,5-Diamino-6-(5'-triphosphoryl-3',4'-trihydroxy-2'-oxopentyl)-amino-4-oxopyrimidine => 7,8-Dihydroneopterin 3'-triphosphate. 7,8-Dihydroneopterin 3'-triphosphate + H2O <=> 2,5-Diamino-6-(5'-triphosphoryl-3',4'-trihydroxy-2'-oxopentyl)-amino-4-oxopyrimidine (R04639, EC 3.5.4.16). Catalysed by GTP cyclohydrolase IA: folE; GTP cyclohydrolase IB: folE2.
5. 7,8-Dihydroneopterin 3'-triphosphate => Dihydroneopterin phosphate. 7,8-Dihydroneopterin 3'-triphosphate + H2O <=> Dihydroneopterin phosphate + Diphosphate (R04638, EC 3.6.1.67). Catalysed by dihydroneopterin triphosphate diphosphatase: nudB (NTU39_04730).
6. Dihydroneopterin phosphate => 7,8-Dihydroneopterin. Reaction R04621. No gene is listed for this step.
Alternative to steps 5-6: 7,8-Dihydroneopterin 3'-triphosphate => 7,8-Dihydroneopterin. 7,8-Dihydroneopterin 3'-triphosphate + 3 H2O <=> 7,8-Dihydroneopterin + 3 Orthophosphate (R04620, EC 3.1.3.1). Catalysed by alkaline phosphatase D: NTU39_03630.
7. 7,8-Dihydroneopterin => 6-(Hydroxymethyl)-7,8-dihydropterin. 7,8-Dihydroneopterin <=> Glycolaldehyde + 6-(Hydroxymethyl)-7,8-dihydropterin (R03504, EC 4.1.2.25). Catalysed by 7,8-dihydroneopterin aldolase/epimerase/oxygenase: NTU39_01955.
8. 6-(Hydroxymethyl)-7,8-dihydropterin => 6-Hydroxymethyl-7,8-dihydropterin diphosphate. ATP + 6-(Hydroxymethyl)-7,8-dihydropterin <=> AMP + 6-Hydroxymethyl-7,8-dihydropterin diphosphate (R03503, EC 2.7.6.3). Catalysed by 2-amino-4-hydroxy-6-hydroxymethyldihydropteridine diphosphokinase: folK (NTU39_21400).
9. From the product of step 7: 6-(Hydroxymethyl)-7,8-dihydropterin => Dihydropteroate. 6-(Hydroxymethyl)-7,8-dihydropterin + 4-Aminobenzoate <=> Dihydropteroate + H2O (R03066, EC 2.5.1.15). Catalysed by dihydropteroate synthase: folP (NTU39_18075).
10. From the product of step 8: 6-Hydroxymethyl-7,8-dihydropterin diphosphate => Dihydropteroate. 6-Hydroxymethyl-7,8-dihydropterin diphosphate + 4-Aminobenzoate <=> Diphosphate + Dihydropteroate (R03067, EC 2.5.1.15). Catalysed by dihydropteroate synthase: folP.
11. Dihydropteroate => Dihydrofolate. ATP + Dihydropteroate + L-Glutamate <=> ADP + Orthophosphate + Dihydrofolate (R02237, EC 6.3.2.12, 6.3.2.17). Catalysed by dihydrofolate synthase / folylpolyglutamate synthase: folC (NTU39_10630).
12. Dihydrofolate <=> Tetrahydrofolate. Tetrahydrofolate + NAD+ <=> Dihydrofolate + NADH + H+ (R00936, EC 1.5.1.3). Catalysed by dihydrofolate reductase: NTU39_09720. Alternatively: Tetrahydrofolate + NADP+ <=> Dihydrofolate + NADPH + H+ (R00939, EC 1.5.1.3). Catalysed by dihydrofolate reductase: NTU39_09720.

NAD biosynthesis, aspartate => quinolinate => NAD (module M00115, complete in this genome)
1. L-Aspartate => Iminoaspartate. L-Aspartate + Oxygen <=> Iminoaspartate + Hydrogen peroxide (R00481, EC 1.4.3.16). Catalysed by L-aspartate oxidase: nadB (NTU39_21000). Alternatively: L-Aspartate + NAD+ <=> Iminoaspartate + NADH + H+ (R07410, EC 1.4.1.21). Catalysed by aspartate dehydrogenase: NTU39_06910. Alternatively: L-Aspartate + NADP+ <=> Iminoaspartate + NADPH + H+ (R07407, EC 1.4.1.21). Catalysed by aspartate dehydrogenase: NTU39_06910.
2. Iminoaspartate => Quinolinate. Quinolinate + 2 H2O + Orthophosphate <=> Iminoaspartate + Glycerone phosphate (R04292, EC 2.5.1.72). Catalysed by quinolinate synthase: nadA (NTU39_21010).
3. Quinolinate => Nicotinate D-ribonucleotide. Nicotinate D-ribonucleotide + Diphosphate + CO2 <=> Quinolinate + 5-Phospho-alpha-D-ribose 1-diphosphate (R03348, EC 2.4.2.19). Catalysed by nicotinate-nucleotide pyrophosphorylase (carboxylating): nadC (NTU39_21005).
4. Nicotinate D-ribonucleotide => Deamino-NAD+. ATP + Nicotinate D-ribonucleotide <=> Diphosphate + Deamino-NAD+ (R03005, EC 2.7.7.18). Catalysed by nicotinate-nucleotide adenylyltransferase: NTU39_20535.
5. Deamino-NAD+ => NAD+. ATP + Deamino-NAD+ + L-Glutamine + H2O <=> AMP + Diphosphate + NAD+ + L-Glutamate (R00257, EC 6.3.5.1). Catalysed by NAD+ synthase (glutamine-hydrolysing): NTU39_07610.

Pyrimidine ribonucleotide biosynthesis, UMP => UDP/UTP,CDP/CTP (module M00052, complete in this genome)
1. UMP <=> UDP. ATP + UMP <=> ADP + UDP (R00158, EC 2.7.4.22). Catalysed by uridylate kinase: pyrH (NTU39_12140).
2. UDP <=> UTP. ATP + UDP <=> ADP + UTP (R00156, EC 2.7.4.6). Catalysed by nucleoside-diphosphate kinase: ndk (NTU39_10990).
3. UTP => CTP. ATP + UTP + Ammonia <=> ADP + Orthophosphate + CTP (R00571, EC 6.3.4.2). Catalysed by CTP synthase: NTU39_10140. Alternatively: ATP + UTP + L-Glutamine + H2O <=> ADP + Orthophosphate + CTP + L-Glutamate (R00573, EC 6.3.4.2). Catalysed by CTP synthase: NTU39_10140.
4. CTP <=> CDP. ATP + CDP <=> ADP + CTP (R00570, EC 2.7.4.6). Catalysed by nucleoside-diphosphate kinase: ndk.

Pantothenate biosynthesis, valine/L-aspartate => pantothenate (module M00119, complete in this genome)
1. L-Valine <=> 3-Methyl-2-oxobutanoic acid. L-Valine + 2-Oxoglutarate <=> 3-Methyl-2-oxobutanoic acid + L-Glutamate (R01214, EC 2.6.1.42). Catalysed by branched-chain amino acid aminotransferase: NTU39_03700.
2. 3-Methyl-2-oxobutanoic acid => 2-Dehydropantoate. 5,10-Methylenetetrahydrofolate + 3-Methyl-2-oxobutanoic acid + H2O <=> Tetrahydrofolate + 2-Dehydropantoate (R01226, EC 2.1.2.11). Catalysed by 3-methyl-2-oxobutanoate hydroxymethyltransferase: panB (NTU39_21410).
3. 2-Dehydropantoate => (R)-Pantoate. (R)-Pantoate + NADP+ <=> 2-Dehydropantoate + NADPH + H+ (R02472, EC 1.1.1.169). Catalysed by 2-dehydropantoate 2-reductase: NTU39_08855, NTU39_25210.
4. New starting compound: L-Aspartate => beta-Alanine. L-Aspartate <=> beta-Alanine + CO2 (R00489, EC 4.1.1.11). Catalysed by aspartate 1-decarboxylase: NTU39_07425.
5. (R)-Pantoate + beta-Alanine => Pantothenate. ATP + (R)-Pantoate + beta-Alanine <=> AMP + Diphosphate + Pantothenate (R02473, EC 6.3.2.1). Catalysed by pantoate--beta-alanine ligase: panC (NTU39_07430).

Coenzyme A biosynthesis, pantothenate => CoA (module M00120, complete in this genome)
1. Pantothenate => D-4'-Phosphopantothenate. ATP + Pantothenate <=> ADP + D-4'-Phosphopantothenate (R03018, EC 2.7.1.33). Catalysed by type III pantothenate kinase: NTU39_02655.
2. D-4'-Phosphopantothenate => (R)-4'-Phosphopantothenoyl-L-cysteine. CTP + D-4'-Phosphopantothenate + L-Cysteine <=> CMP + Diphosphate + (R)-4'-Phosphopantothenoyl-L-cysteine (R04231, EC 6.3.2.5). Catalysed by phosphopantothenoylcysteine decarboxylase / phosphopantothenate---cysteine ligase: coaBC (NTU39_21050).
3. (R)-4'-Phosphopantothenoyl-L-cysteine => Pantetheine 4'-phosphate. (R)-4'-Phosphopantothenoyl-L-cysteine <=> Pantetheine 4'-phosphate + CO2 (R03269, EC 4.1.1.36). Catalysed by phosphopantothenoylcysteine decarboxylase / phosphopantothenate---cysteine ligase: coaBC.
4. Pantetheine 4'-phosphate => Dephospho-CoA. ATP + Pantetheine 4'-phosphate <=> Diphosphate + Dephospho-CoA (R03035, EC 2.7.7.3). Catalysed by pantetheine-phosphate adenylyltransferase: coaD (NTU39_03200).
5. Dephospho-CoA => CoA. ATP + Dephospho-CoA <=> ADP + CoA (R00130, EC 2.7.1.24). Catalysed by dephospho-CoA kinase: coaE (NTU39_23845).

Biotin biosynthesis, pimeloyl-ACP/CoA => biotin (module M00123, complete in this genome)
1. Pimeloyl-[acyl-carrier protein] => 8-Amino-7-oxononanoate. Pimeloyl-[acyl-carrier protein] + L-Alanine <=> 8-Amino-7-oxononanoate + Acyl-carrier protein + CO2 (R10124, EC 2.3.1.47). Catalysed by 8-amino-7-oxononanoate synthase: bioF (NTU39_02440).
2. New starting compound: Pimeloyl-CoA => 8-Amino-7-oxononanoate. Pimeloyl-CoA + L-Alanine <=> 8-Amino-7-oxononanoate + CoA + CO2 (R03210, EC 2.3.1.47). Catalysed by 8-amino-7-oxononanoate synthase: bioF.
3. 8-Amino-7-oxononanoate => 7,8-Diaminononanoate. S-Adenosyl-L-methionine + 8-Amino-7-oxononanoate <=> S-Adenosyl-4-methylthio-2-oxobutanoate + 7,8-Diaminononanoate (R03231, EC 2.6.1.62). Catalysed by adenosylmethionine---8-amino-7-oxononanoate aminotransferase: bioA (NTU39_02445).
4. 7,8-Diaminononanoate => Dethiobiotin. ATP + 7,8-Diaminononanoate + CO2 <=> ADP + Orthophosphate + Dethiobiotin (R03182, EC 6.3.3.3). Catalysed by dethiobiotin synthetase: bioD (NTU39_02435).
5. Dethiobiotin => Biotin. Dethiobiotin + Sulfur donor + 2 S-Adenosyl-L-methionine + 2 e- + 2 H+ <=> Biotin + 2 L-Methionine + 2 5'-Deoxyadenosine (R01078, EC 2.8.1.6). Catalysed by biotin synthase: bioB (NTU39_02430).

Molybdenum cofactor biosynthesis, GTP => molybdenum cofactor (module M00880, complete in this genome)
1. GTP => (8S)-3',8-Cyclo-7,8-dihydroguanosine 5'-triphosphate. GTP + S-Adenosyl-L-methionine + Reduced acceptor <=> (8S)-3',8-Cyclo-7,8-dihydroguanosine 5'-triphosphate + 5'-Deoxyadenosine + L-Methionine + Acceptor (R09394, EC 4.1.99.22). Catalysed by GTP 3',8-cyclase: moaA (NTU39_08200), moaA (NTU39_22400).
2. (8S)-3',8-Cyclo-7,8-dihydroguanosine 5'-triphosphate => Precursor Z. (8S)-3',8-Cyclo-7,8-dihydroguanosine 5'-triphosphate + H2O <=> Precursor Z + Diphosphate (R11372, EC 4.6.1.17). Catalysed by cyclic pyranopterin monophosphate synthase: moaC (NTU39_19855).
3. Precursor Z => Molybdopterin. Precursor Z + 2 Thiocarboxy-[sulfur-carrier protein] <=> Molybdopterin + 2 Sulfur-carrier protein (R09395, EC 2.8.1.12). Catalysed by molybdopterin synthase catalytic subunit: NTU39_08205, moaE (NTU39_11920).
4. Molybdopterin => Adenylated molybdopterin. ATP + Molybdopterin <=> Diphosphate + Adenylated molybdopterin (R09726, EC 2.7.7.75). Catalysed by molybdopterin adenylyltransferase: mog (NTU39_09675).
5. Adenylated molybdopterin => Molybdoenzyme molybdenum cofactor. Adenylated molybdopterin + Molybdate <=> Molybdoenzyme molybdenum cofactor + AMP + H2O (R09735, EC 2.10.1.1). Catalysed by molybdopterin molybdotransferase: NTU39_11910, NTU39_22415.

Adenine ribonucleotide biosynthesis, IMP => ADP,ATP (module M00049, complete in this genome)
1. IMP => N6-(1,2-Dicarboxyethyl)-AMP. GTP + IMP + L-Aspartate <=> GDP + Orthophosphate + N6-(1,2-Dicarboxyethyl)-AMP (R01135, EC 6.3.4.4). Catalysed by adenylosuccinate synthase: NTU39_03020, NTU39_09345, NTU39_11060.
2. N6-(1,2-Dicarboxyethyl)-AMP => AMP. N6-(1,2-Dicarboxyethyl)-AMP <=> Fumarate + AMP (R01083, EC 4.3.2.2). Catalysed by adenylosuccinate lyase: purB (NTU39_05110).
3. AMP => ADP. ATP + AMP <=> 2 ADP (R00127, EC 2.7.4.3). Catalysed by adenylate kinase: adk (NTU39_21200).
4. ADP => ATP. ATP + NDP <=> ADP + Nucleoside triphosphate (R00331, EC 2.7.4.6). Catalysed by nucleoside-diphosphate kinase: ndk.

Lipoic acid biosynthesis, plants and bacteria, octanoyl-ACP => dihydrolipoyl-E2/H (module M00881, complete in this genome)
1. Octanoyl-[acp] => [Lipoyl-carrier protein E2]-N6-octanoyl-L-lysine. Octanoyl-[acp] + Lipoyl-carrier protein E2 <=> [Lipoyl-carrier protein E2]-N6-octanoyl-L-lysine + Acyl-carrier protein (R12427, EC 2.3.1.181). Catalysed by lipoyl(octanoyl) transferase: lipB (NTU39_02735).
2. [Lipoyl-carrier protein E2]-N6-octanoyl-L-lysine => Enzyme N6-(dihydrolipoyl)lysine. [Lipoyl-carrier protein E2]-N6-octanoyl-L-lysine + [Fe-S] cluster scaffold protein carrying a [4Fe-4S]2+ cluster + 2 S-Adenosyl-L-methionine + 2 Reduced [2Fe-2S] ferredoxin + 8 H+ <=> Enzyme N6-(dihydrolipoyl)lysine + [Fe-S] cluster scaffold protein + 2 Hydrogen sulfide + 4 Fe2+ + 2 L-Methionine + 2 5'-Deoxyadenosine + 2 Oxidized [2Fe-2S] ferredoxin (R12423, EC 2.8.1.8). Catalysed by lipoyl synthase: lipA (NTU39_02740).
3. From the substrate of step 1: Octanoyl-[acp] => [Glycine cleavage system H]-N6-octanoyl-L-lysine. Octanoyl-[acp] + Glycine cleavage system H <=> [Glycine cleavage system H]-N6-octanoyl-L-lysine + Acyl-carrier protein (R12428, EC 2.3.1.181). Catalysed by lipoyl(octanoyl) transferase: lipB.
4. [Glycine cleavage system H]-N6-octanoyl-L-lysine => Dihydrolipoylprotein. [Glycine cleavage system H]-N6-octanoyl-L-lysine + [Fe-S] cluster scaffold protein carrying a [4Fe-4S]2+ cluster + 2 S-Adenosyl-L-methionine + 2 Reduced [2Fe-2S] ferredoxin + 8 H+ <=> Dihydrolipoylprotein + [Fe-S] cluster scaffold protein + 2 Hydrogen sulfide + 4 Fe2+ + 2 L-Methionine + 2 5'-Deoxyadenosine + 2 Oxidized [2Fe-2S] ferredoxin (R12424, EC 2.8.1.8). Catalysed by lipoyl synthase: lipA.

Glutathione biosynthesis, glutamate => glutathione (module M00118, complete in this genome)
1. L-Glutamate => gamma-L-Glutamyl-L-cysteine. ATP + L-Glutamate + L-Cysteine <=> ADP + Orthophosphate + gamma-L-Glutamyl-L-cysteine (R00894, EC 6.3.2.2). Catalysed by glutamate---cysteine ligase: gshA (NTU39_02925), gshA (NTU39_16090).
2. gamma-L-Glutamyl-L-cysteine => Glutathione. ATP + gamma-L-Glutamyl-L-cysteine + Glycine <=> ADP + Orthophosphate + Glutathione (R00497, EC 6.3.2.3). Catalysed by glutathione synthase: gshB (NTU39_02935).

Heme biosynthesis, plants and bacteria, glutamate => heme (module M00121, partly present)
1. L-Glutamate => L-Glutamyl-tRNA(Glu). tRNA(Glu) + L-Glutamate + ATP <=> L-Glutamyl-tRNA(Glu) + Diphosphate + AMP (R05578, EC 6.1.1.17). Catalysed by glutamyl-tRNA synthetase: gltX (NTU39_10705).
2. L-Glutamyl-tRNA(Glu) => (S)-4-Amino-5-oxopentanoate. L-Glutamyl-tRNA(Glu) + NADPH + H+ <=> (S)-4-Amino-5-oxopentanoate + tRNA(Glu) + NADP+ (R04109, EC 1.2.1.70). Catalysed by glutamyl-tRNA reductase: hemA (NTU39_24290).
3. (S)-4-Amino-5-oxopentanoate => 5-Aminolevulinate. 5-Aminolevulinate <=> (S)-4-Amino-5-oxopentanoate (R02272, EC 5.4.3.8). Catalysed by glutamate-1-semialdehyde 2,1-aminomutase: hemL (NTU39_06740).
4. 5-Aminolevulinate => Porphobilinogen. 2 5-Aminolevulinate <=> Porphobilinogen + 2 H2O (R00036, EC 4.2.1.24). Catalysed by porphobilinogen synthase: hemB (NTU39_24960).
5. Porphobilinogen => Hydroxymethylbilane. 4 Porphobilinogen + H2O <=> Hydroxymethylbilane + 4 Ammonia (R00084, EC 2.5.1.61). Catalysed by hydroxymethylbilane synthase: hemC (NTU39_07515).
6. Hydroxymethylbilane => Uroporphyrinogen III. Hydroxymethylbilane <=> Uroporphyrinogen III + H2O (R03165, EC 4.2.1.75). Catalysed by uroporphyrinogen III methyltransferase / synthase: NTU39_07525.
7. Uroporphyrinogen III => Coproporphyrinogen III. Uroporphyrinogen III <=> Coproporphyrinogen III + 4 CO2 (R03197, EC 4.1.1.37). Catalysed by uroporphyrinogen decarboxylase: hemE (NTU39_25915).
8. Coproporphyrinogen III => Protoporphyrinogen IX. Coproporphyrinogen III + Oxygen <=> Protoporphyrinogen IX + 2 CO2 + 2 H2O (R03220, EC 1.3.3.3). Catalysed by coproporphyrinogen III oxidase: hemF (NTU39_20530). Alternatively: Coproporphyrinogen III + 2 S-Adenosyl-L-methionine <=> Protoporphyrinogen IX + 2 CO2 + 2 L-Methionine + 2 5'-Deoxyadenosine (R06895, EC 1.3.98.3). Catalysed by oxygen-independent coproporphyrinogen III oxidase: hemN (NTU39_01215).
9. Protoporphyrinogen IX => Protoporphyrin. Reaction R03222 or R09489 or R12605. No gene is listed for this step.
10. Protoporphyrin => Heme. Reaction R00310. No gene is listed for this step.

Riboflavin biosynthesis, plants and bacteria, GTP => riboflavin/FMN/FAD (module M00125, partly present)
1. GTP => 2,5-Diamino-6-(5-phospho-D-ribosylamino)pyrimidin-4(3H)-one. GTP + 4 H2O <=> Formate + 2,5-Diamino-6-(5-phospho-D-ribosylamino)pyrimidin-4(3H)-one + 2 Orthophosphate (R00425, EC 3.5.4.25). Catalysed by GTP cyclohydrolase II: ribA (NTU39_09160); 3,4-dihydroxy 2-butanone 4-phosphate synthase / GTP cyclohydrolase II: ribBA (NTU39_06660).
